# Phenylalanine metabolism - Bacillus thuringiensis HD1011
KEGG pathway btw00360
Organism: Bacillus thuringiensis HD1011 (Prokaryotes > Bacteria > Bacilli > Bacillus)
Derived from the reference map by orthology, which does not show that the pathway is active here.
Class: Metabolism > Amino acid metabolism

Reactions
  trans-3-Hydroxycinnamate => trans-2,3-Dihydroxycinnamate. trans-3-Hydroxycinnamate + Oxygen + NADH + H+ <=> trans-2,3-Dihydroxycinnamate + H2O + NAD+ (R06787, EC 1.14.13.127). Catalysed by 3-(3-hydroxy-phenyl)propionate hydroxylase: BF38_4197.
  (3S)-3-Hydroxyadipyl-CoA => 3-Oxoadipyl-CoA. (3S)-3-Hydroxyadipyl-CoA + NAD+ <=> 3-Oxoadipyl-CoA + NADH + H+ (R06941, EC 1.1.1.157). Catalysed by 3-hydroxybutyryl-CoA dehydrogenase: BF38_1070, BF38_4202.
  3-(3-Hydroxyphenyl)propanoic acid => 3-(2,3-Dihydroxyphenyl)propanoate. 3-(3-Hydroxyphenyl)propanoic acid + Oxygen + NADH + H+ <=> 3-(2,3-Dihydroxyphenyl)propanoate + H2O + NAD+ (R06786, EC 1.14.13.127). Catalysed by 3-(3-hydroxy-phenyl)propionate hydroxylase: BF38_4197.
  Phenylpyruvate <=> L-Phenylalanine. L-Phenylalanine + 2-Oxoglutarate <=> Phenylpyruvate + L-Glutamate (R00694, EC 2.6.1.1, 2.6.1.9). Catalysed by aspartate aminotransferase: BF38_2764; histidinol-phosphate aminotransferase: hisC (BF38_2737), hisC (BF38_4110).
  Phenylpyruvate => 2-Hydroxyphenylacetate. Phenylpyruvate + Oxygen <=> 2-Hydroxyphenylacetate + CO2 (R01372, EC 1.13.11.27). Catalysed by 4-hydroxyphenylpyruvate dioxygenase: hppD (BF38_1489).
  D-Phenylalanine <=> Phenylpyruvate. D-Phenylalanine + 2-Oxoglutarate <=> Phenylpyruvate + D-Glutamate (R01582, EC 2.6.1.21). Catalysed by D-alanine transaminase: dat (BF38_3458), dat (BF38_959).
  L-Phenylalanine => Phenylpyruvate. L-Phenylalanine + H2O + Oxygen <=> Phenylpyruvate + Ammonia + Hydrogen peroxide (R00689, EC 1.4.3.2). Catalysed by L-amino-acid oxidase: BF38_3143, BF38_3233.
  2-Phenylacetamide => Phenylacetic acid. 2-Phenylacetamide + H2O <=> Phenylacetic acid + Ammonia (R02540, EC 3.5.1.4). Catalysed by amidase: BF38_3140, BF38_3283, BF38_3778.
  L-Phenylalanine => L-Tyrosine. Tetrahydrobiopterin + L-Phenylalanine + Oxygen <=> Dihydrobiopterin + L-Tyrosine + H2O (R01795, EC 1.14.16.1). Catalysed by phenylalanine-4-hydroxylase: BF38_112.
